One subsystem of The Consensus Genome-Scale Metabolic Model of Yeast (SysBioChalmers/overflow), a genome-scale metabolic model of Saccharomyces cerevisiae S288C: 156 reactions.

- laurate [endoplasmic reticulum membrane] -> laurate [lipid particle]. laurate transport, ER membrane-lipid particle, no gene assigned.
- laurate [lipid particle] -> laurate [endoplasmic reticulum membrane]. laurate transport, ER membrane-lipid particle (reversible), no gene assigned.
- myristate [endoplasmic reticulum membrane] -> myristate [lipid particle]. myristate transport, ER membrane-lipid particle, no gene assigned.
- myristate [lipid particle] -> myristate [endoplasmic reticulum membrane]. myristate transport, ER membrane-lipid particle (reversible), no gene assigned.
- lignoceric acid [endoplasmic reticulum membrane] -> lignoceric acid [lipid particle]. lignoceric acid transport, ER membrane-lipid particle, no gene assigned.
- lignoceric acid [lipid particle] -> lignoceric acid [endoplasmic reticulum membrane]. lignoceric acid transport, ER membrane-lipid particle (reversible), no gene assigned.
- cerotic acid [endoplasmic reticulum membrane] -> cerotic acid [lipid particle]. cerotic acid transport, ER membrane-lipid particle, no gene assigned.
- cerotic acid [lipid particle] -> cerotic acid [endoplasmic reticulum membrane]. cerotic acid transport, ER membrane-lipid particle (reversible), no gene assigned.
- triglyceride (1-16:0, 2-16:1, 3-16:0) [endoplasmic reticulum membrane] -> triglyceride (1-16:0, 2-16:1, 3-16:0) [lipid particle]. TAG (1-16:0, 2-16:1, 3-16:0) transport, ER membrane-lipid particle, no gene assigned.
- triglyceride (1-16:0, 2-16:1, 3-16:0) [lipid particle] -> triglyceride (1-16:0, 2-16:1, 3-16:0) [endoplasmic reticulum membrane]. TAG (1-16:0, 2-16:1, 3-16:0) transport, ER membrane-lipid particle (reversible), no gene assigned.
- triglyceride (1-16:0, 2-16:1, 3-16:1) [endoplasmic reticulum membrane] -> triglyceride (1-16:0, 2-16:1, 3-16:1) [lipid particle]. TAG (1-16:0, 2-16:1, 3-16:1) transport, ER membrane-lipid particle, no gene assigned.
- triglyceride (1-16:0, 2-16:1, 3-16:1) [lipid particle] -> triglyceride (1-16:0, 2-16:1, 3-16:1) [endoplasmic reticulum membrane]. TAG (1-16:0, 2-16:1, 3-16:1) transport, ER membrane-lipid particle (reversible), no gene assigned.
- triglyceride (1-16:0, 2-16:1, 3-18:0) [endoplasmic reticulum membrane] -> triglyceride (1-16:0, 2-16:1, 3-18:0) [lipid particle]. TAG (1-16:0, 2-16:1, 3-18:0) transport, ER membrane-lipid particle, no gene assigned.
- triglyceride (1-16:0, 2-16:1, 3-18:0) [lipid particle] -> triglyceride (1-16:0, 2-16:1, 3-18:0) [endoplasmic reticulum membrane]. TAG (1-16:0, 2-16:1, 3-18:0) transport, ER membrane-lipid particle (reversible), no gene assigned.
- triglyceride (1-16:0, 2-16:1, 3-18:1) [endoplasmic reticulum membrane] -> triglyceride (1-16:0, 2-16:1, 3-18:1) [lipid particle]. TAG (1-16:0, 2-16:1, 3-18:1) transport, ER membrane-lipid particle, no gene assigned.
- triglyceride (1-16:0, 2-16:1, 3-18:1) [lipid particle] -> triglyceride (1-16:0, 2-16:1, 3-18:1) [endoplasmic reticulum membrane]. TAG (1-16:0, 2-16:1, 3-18:1) transport, ER membrane-lipid particle (reversible), no gene assigned.
- triglyceride (1-16:1, 2-16:1, 3-16:0) [endoplasmic reticulum membrane] -> triglyceride (1-16:1, 2-16:1, 3-16:0) [lipid particle]. TAG (1-16:1, 2-16:1, 3-16:0) transport, ER membrane-lipid particle, no gene assigned.
- triglyceride (1-16:1, 2-16:1, 3-16:0) [lipid particle] -> triglyceride (1-16:1, 2-16:1, 3-16:0) [endoplasmic reticulum membrane]. TAG (1-16:1, 2-16:1, 3-16:0) transport, ER membrane-lipid particle (reversible), no gene assigned.
- triglyceride (1-16:1, 2-16:1, 3-16:1) [endoplasmic reticulum membrane] -> triglyceride (1-16:1, 2-16:1, 3-16:1) [lipid particle]. TAG (1-16:1, 2-16:1, 3-16:1) transport, ER membrane-lipid particle, no gene assigned.
- triglyceride (1-16:1, 2-16:1, 3-16:1) [lipid particle] -> triglyceride (1-16:1, 2-16:1, 3-16:1) [endoplasmic reticulum membrane]. TAG (1-16:1, 2-16:1, 3-16:1) transport, ER membrane-lipid particle (reversible), no gene assigned.
- triglyceride (1-16:1, 2-16:1, 3-18:0) [endoplasmic reticulum membrane] -> triglyceride (1-16:1, 2-16:1, 3-18:0) [lipid particle]. TAG (1-16:1, 2-16:1, 3-18:0) transport, ER membrane-lipid particle, no gene assigned.
- triglyceride (1-16:1, 2-16:1, 3-18:0) [lipid particle] -> triglyceride (1-16:1, 2-16:1, 3-18:0) [endoplasmic reticulum membrane]. TAG (1-16:1, 2-16:1, 3-18:0) transport, ER membrane-lipid particle (reversible), no gene assigned.
- triglyceride (1-16:1, 2-16:1, 3-18:1) [endoplasmic reticulum membrane] -> triglyceride (1-16:1, 2-16:1, 3-18:1) [lipid particle]. TAG (1-16:1, 2-16:1, 3-18:1) transport, ER membrane-lipid particle, no gene assigned.
- triglyceride (1-16:1, 2-16:1, 3-18:1) [lipid particle] -> triglyceride (1-16:1, 2-16:1, 3-18:1) [endoplasmic reticulum membrane]. TAG (1-16:1, 2-16:1, 3-18:1) transport, ER membrane-lipid particle (reversible), no gene assigned.
- triglyceride (1-18:0, 2-16:1, 3-16:0) [endoplasmic reticulum membrane] -> triglyceride (1-18:0, 2-16:1, 3-16:0) [lipid particle]. TAG (1-18:0, 2-16:1, 3-16:0) transport, ER membrane-lipid particle, no gene assigned.
- triglyceride (1-18:0, 2-16:1, 3-16:0) [lipid particle] -> triglyceride (1-18:0, 2-16:1, 3-16:0) [endoplasmic reticulum membrane]. TAG (1-18:0, 2-16:1, 3-16:0) transport, ER membrane-lipid particle (reversible), no gene assigned.
- triglyceride (1-18:0, 2-16:1, 3-16:1) [endoplasmic reticulum membrane] -> triglyceride (1-18:0, 2-16:1, 3-16:1) [lipid particle]. TAG (1-18:0, 2-16:1, 3-16:1) transport, ER membrane-lipid particle, no gene assigned.
- triglyceride (1-18:0, 2-16:1, 3-16:1) [lipid particle] -> triglyceride (1-18:0, 2-16:1, 3-16:1) [endoplasmic reticulum membrane]. TAG (1-18:0, 2-16:1, 3-16:1) transport, ER membrane-lipid particle (reversible), no gene assigned.
- triglyceride (1-18:0, 2-16:1, 3-18:0) [endoplasmic reticulum membrane] -> triglyceride (1-18:0, 2-16:1, 3-18:0) [lipid particle]. TAG (1-18:0, 2-16:1, 3-18:0) transport, ER membrane-lipid particle, no gene assigned.
- triglyceride (1-18:0, 2-16:1, 3-18:0) [lipid particle] -> triglyceride (1-18:0, 2-16:1, 3-18:0) [endoplasmic reticulum membrane]. TAG (1-18:0, 2-16:1, 3-18:0) transport, ER membrane-lipid particle (reversible), no gene assigned.
- triglyceride (1-18:0, 2-16:1, 3-18:1) [endoplasmic reticulum membrane] -> triglyceride (1-18:0, 2-16:1, 3-18:1) [lipid particle]. TAG (1-18:0, 2-16:1, 3-18:1) transport, ER membrane-lipid particle, no gene assigned.
- triglyceride (1-18:0, 2-16:1, 3-18:1) [lipid particle] -> triglyceride (1-18:0, 2-16:1, 3-18:1) [endoplasmic reticulum membrane]. TAG (1-18:0, 2-16:1, 3-18:1) transport, ER membrane-lipid particle (reversible), no gene assigned.
- triglyceride (1-18:1, 2-16:1, 3-16:0) [endoplasmic reticulum membrane] -> triglyceride (1-18:1, 2-16:1, 3-16:0) [lipid particle]. TAG (1-18:1, 2-16:1, 3-16:0) transport, ER membrane-lipid particle, no gene assigned.
- triglyceride (1-18:1, 2-16:1, 3-16:0) [lipid particle] -> triglyceride (1-18:1, 2-16:1, 3-16:0) [endoplasmic reticulum membrane]. TAG (1-18:1, 2-16:1, 3-16:0) transport, ER membrane-lipid particle (reversible), no gene assigned.
- triglyceride (1-18:1, 2-16:1, 3-16:1) [endoplasmic reticulum membrane] -> triglyceride (1-18:1, 2-16:1, 3-16:1) [lipid particle]. TAG (1-18:1, 2-16:1, 3-16:1) transport, ER membrane-lipid particle, no gene assigned.
- triglyceride (1-18:1, 2-16:1, 3-16:1) [lipid particle] -> triglyceride (1-18:1, 2-16:1, 3-16:1) [endoplasmic reticulum membrane]. TAG (1-18:1, 2-16:1, 3-16:1) transport, ER membrane-lipid particle (reversible), no gene assigned.
- triglyceride (1-18:1, 2-16:1, 3-18:0) [endoplasmic reticulum membrane] -> triglyceride (1-18:1, 2-16:1, 3-18:0) [lipid particle]. TAG (1-18:1, 2-16:1, 3-18:0) transport, ER membrane-lipid particle, no gene assigned.
- triglyceride (1-18:1, 2-16:1, 3-18:0) [lipid particle] -> triglyceride (1-18:1, 2-16:1, 3-18:0) [endoplasmic reticulum membrane]. TAG (1-18:1, 2-16:1, 3-18:0) transport, ER membrane-lipid particle (reversible), no gene assigned.
- triglyceride (1-18:1, 2-16:1, 3-18:1) [endoplasmic reticulum membrane] -> triglyceride (1-18:1, 2-16:1, 3-18:1) [lipid particle]. TAG (1-18:1, 2-16:1, 3-18:1) transport, ER membrane-lipid particle, no gene assigned.
- triglyceride (1-18:1, 2-16:1, 3-18:1) [lipid particle] -> triglyceride (1-18:1, 2-16:1, 3-18:1) [endoplasmic reticulum membrane]. TAG (1-18:1, 2-16:1, 3-18:1) transport, ER membrane-lipid particle (reversible), no gene assigned.
- triglyceride (1-16:0, 2-18:1, 3-16:0) [endoplasmic reticulum membrane] -> triglyceride (1-16:0, 2-18:1, 3-16:0) [lipid particle]. TAG (1-16:0, 2-18:1, 3-16:0) transport, ER membrane-lipid particle, no gene assigned.
- triglyceride (1-16:0, 2-18:1, 3-16:0) [lipid particle] -> triglyceride (1-16:0, 2-18:1, 3-16:0) [endoplasmic reticulum membrane]. TAG (1-16:0, 2-18:1, 3-16:0) transport, ER membrane-lipid particle (reversible), no gene assigned.
- triglyceride (1-16:0, 2-18:1, 3-16:1) [endoplasmic reticulum membrane] -> triglyceride (1-16:0, 2-18:1, 3-16:1) [lipid particle]. TAG (1-16:0, 2-18:1, 3-16:1) transport, ER membrane-lipid particle, no gene assigned.
- triglyceride (1-16:0, 2-18:1, 3-16:1) [lipid particle] -> triglyceride (1-16:0, 2-18:1, 3-16:1) [endoplasmic reticulum membrane]. TAG (1-16:0, 2-18:1, 3-16:1) transport, ER membrane-lipid particle (reversible), no gene assigned.
- triglyceride (1-16:0, 2-18:1, 3-18:0) [endoplasmic reticulum membrane] -> triglyceride (1-16:0, 2-18:1, 3-18:0) [lipid particle]. TAG (1-16:0, 2-18:1, 3-18:0) transport, ER membrane-lipid particle, no gene assigned.
- triglyceride (1-16:0, 2-18:1, 3-18:0) [lipid particle] -> triglyceride (1-16:0, 2-18:1, 3-18:0) [endoplasmic reticulum membrane]. TAG (1-16:0, 2-18:1, 3-18:0) transport, ER membrane-lipid particle (reversible), no gene assigned.
- triglyceride (1-16:0, 2-18:1, 3-18:1) [endoplasmic reticulum membrane] -> triglyceride (1-16:0, 2-18:1, 3-18:1) [lipid particle]. TAG (1-16:0, 2-18:1, 3-18:1) transport, ER membrane-lipid particle, no gene assigned.
- triglyceride (1-16:0, 2-18:1, 3-18:1) [lipid particle] -> triglyceride (1-16:0, 2-18:1, 3-18:1) [endoplasmic reticulum membrane]. TAG (1-16:0, 2-18:1, 3-18:1) transport, ER membrane-lipid particle (reversible), no gene assigned.
- triglyceride (1-16:1, 2-18:1, 3-16:0) [endoplasmic reticulum membrane] -> triglyceride (1-16:1, 2-18:1, 3-16:0) [lipid particle]. TAG (1-16:1, 2-18:1, 3-16:0) transport, ER membrane-lipid particle, no gene assigned.
- triglyceride (1-16:1, 2-18:1, 3-16:0) [lipid particle] -> triglyceride (1-16:1, 2-18:1, 3-16:0) [endoplasmic reticulum membrane]. TAG (1-16:1, 2-18:1, 3-16:0) transport, ER membrane-lipid particle (reversible), no gene assigned.
- triglyceride (1-16:1, 2-18:1, 3-16:1) [endoplasmic reticulum membrane] -> triglyceride (1-16:1, 2-18:1, 3-16:1) [lipid particle]. TAG (1-16:1, 2-18:1, 3-16:1) transport, ER membrane-lipid particle, no gene assigned.
- triglyceride (1-16:1, 2-18:1, 3-16:1) [lipid particle] -> triglyceride (1-16:1, 2-18:1, 3-16:1) [endoplasmic reticulum membrane]. TAG (1-16:1, 2-18:1, 3-16:1) transport, ER membrane-lipid particle (reversible), no gene assigned.
- triglyceride (1-16:1, 2-18:1, 3-18:0) [endoplasmic reticulum membrane] -> triglyceride (1-16:1, 2-18:1, 3-18:0) [lipid particle]. TAG (1-16:1, 2-18:1, 3-18:0) transport, ER membrane-lipid particle, no gene assigned.
- triglyceride (1-16:1, 2-18:1, 3-18:0) [lipid particle] -> triglyceride (1-16:1, 2-18:1, 3-18:0) [endoplasmic reticulum membrane]. TAG (1-16:1, 2-18:1, 3-18:0) transport, ER membrane-lipid particle (reversible), no gene assigned.
- triglyceride (1-16:1, 2-18:1, 3-18:1) [endoplasmic reticulum membrane] -> triglyceride (1-16:1, 2-18:1, 3-18:1) [lipid particle]. TAG (1-16:1, 2-18:1, 3-18:1) transport, ER membrane-lipid particle, no gene assigned.
- triglyceride (1-16:1, 2-18:1, 3-18:1) [lipid particle] -> triglyceride (1-16:1, 2-18:1, 3-18:1) [endoplasmic reticulum membrane]. TAG (1-16:1, 2-18:1, 3-18:1) transport, ER membrane-lipid particle (reversible), no gene assigned.
- triglyceride (1-18:0, 2-18:1, 3-16:0) [endoplasmic reticulum membrane] -> triglyceride (1-18:0, 2-18:1, 3-16:0) [lipid particle]. TAG (1-18:0, 2-18:1, 3-16:0) transport, ER membrane-lipid particle, no gene assigned.
- triglyceride (1-18:0, 2-18:1, 3-16:0) [lipid particle] -> triglyceride (1-18:0, 2-18:1, 3-16:0) [endoplasmic reticulum membrane]. TAG (1-18:0, 2-18:1, 3-16:0) transport, ER membrane-lipid particle (reversible), no gene assigned.
- triglyceride (1-18:0, 2-18:1, 3-16:1) [endoplasmic reticulum membrane] -> triglyceride (1-18:0, 2-18:1, 3-16:1) [lipid particle]. TAG (1-18:0, 2-18:1, 3-16:1) transport, ER membrane-lipid particle, no gene assigned.
- triglyceride (1-18:0, 2-18:1, 3-16:1) [lipid particle] -> triglyceride (1-18:0, 2-18:1, 3-16:1) [endoplasmic reticulum membrane]. TAG (1-18:0, 2-18:1, 3-16:1) transport, ER membrane-lipid particle (reversible), no gene assigned.
- triglyceride (1-18:0, 2-18:1, 3-18:0) [endoplasmic reticulum membrane] -> triglyceride (1-18:0, 2-18:1, 3-18:0) [lipid particle]. TAG (1-18:0, 2-18:1, 3-18:0) transport, ER membrane-lipid particle, no gene assigned.
- triglyceride (1-18:0, 2-18:1, 3-18:0) [lipid particle] -> triglyceride (1-18:0, 2-18:1, 3-18:0) [endoplasmic reticulum membrane]. TAG (1-18:0, 2-18:1, 3-18:0) transport, ER membrane-lipid particle (reversible), no gene assigned.
- triglyceride (1-18:0, 2-18:1, 3-18:1) [endoplasmic reticulum membrane] -> triglyceride (1-18:0, 2-18:1, 3-18:1) [lipid particle]. TAG (1-18:0, 2-18:1, 3-18:1) transport, ER membrane-lipid particle, no gene assigned.
- triglyceride (1-18:0, 2-18:1, 3-18:1) [lipid particle] -> triglyceride (1-18:0, 2-18:1, 3-18:1) [endoplasmic reticulum membrane]. TAG (1-18:0, 2-18:1, 3-18:1) transport, ER membrane-lipid particle (reversible), no gene assigned.
- triglyceride (1-18:1, 2-18:1, 3-16:0) [endoplasmic reticulum membrane] -> triglyceride (1-18:1, 2-18:1, 3-16:0) [lipid particle]. TAG (1-18:1, 2-18:1, 3-16:0) transport, ER membrane-lipid particle, no gene assigned.
- triglyceride (1-18:1, 2-18:1, 3-16:0) [lipid particle] -> triglyceride (1-18:1, 2-18:1, 3-16:0) [endoplasmic reticulum membrane]. TAG (1-18:1, 2-18:1, 3-16:0) transport, ER membrane-lipid particle (reversible), no gene assigned.
- triglyceride (1-18:1, 2-18:1, 3-16:1) [endoplasmic reticulum membrane] -> triglyceride (1-18:1, 2-18:1, 3-16:1) [lipid particle]. TAG (1-18:1, 2-18:1, 3-16:1) transport, ER membrane-lipid particle, no gene assigned.
- triglyceride (1-18:1, 2-18:1, 3-16:1) [lipid particle] -> triglyceride (1-18:1, 2-18:1, 3-16:1) [endoplasmic reticulum membrane]. TAG (1-18:1, 2-18:1, 3-16:1) transport, ER membrane-lipid particle (reversible), no gene assigned.
- triglyceride (1-18:1, 2-18:1, 3-18:0) [endoplasmic reticulum membrane] -> triglyceride (1-18:1, 2-18:1, 3-18:0) [lipid particle]. TAG (1-18:1, 2-18:1, 3-18:0) transport, ER membrane-lipid particle, no gene assigned.
- triglyceride (1-18:1, 2-18:1, 3-18:0) [lipid particle] -> triglyceride (1-18:1, 2-18:1, 3-18:0) [endoplasmic reticulum membrane]. TAG (1-18:1, 2-18:1, 3-18:0) transport, ER membrane-lipid particle (reversible), no gene assigned.
- triglyceride (1-18:1, 2-18:1, 3-18:1) [endoplasmic reticulum membrane] -> triglyceride (1-18:1, 2-18:1, 3-18:1) [lipid particle]. TAG (1-18:1, 2-18:1, 3-18:1) transport, ER membrane-lipid particle, no gene assigned.
- triglyceride (1-18:1, 2-18:1, 3-18:1) [lipid particle] -> triglyceride (1-18:1, 2-18:1, 3-18:1) [endoplasmic reticulum membrane]. TAG (1-18:1, 2-18:1, 3-18:1) transport, ER membrane-lipid particle (reversible), no gene assigned.
- episterol [endoplasmic reticulum membrane] -> episterol [lipid particle]. episterol transport, ER membrane-lipid particle, no gene assigned.
- episterol [lipid particle] -> episterol [endoplasmic reticulum membrane]. episterol transport, ER membrane-lipid particle (reversible), no gene assigned.
- fecosterol [endoplasmic reticulum membrane] -> fecosterol [lipid particle]. fecosterol transport, ER membrane-lipid particle, no gene assigned.
- fecosterol [lipid particle] -> fecosterol [endoplasmic reticulum membrane]. fecosterol transport, ER membrane-lipid particle (reversible), no gene assigned.
- lanosterol [endoplasmic reticulum membrane] -> lanosterol [lipid particle]. lanosterol transport, ER membrane-lipid particle, no gene assigned.
- lanosterol [lipid particle] -> lanosterol [endoplasmic reticulum membrane]. lanosterol transport, ER membrane-lipid particle (reversible), no gene assigned.
- zymosterol [endoplasmic reticulum membrane] -> zymosterol [lipid particle]. zymosterol transport, ER membrane-lipid particle, no gene assigned.
- zymosterol [lipid particle] -> zymosterol [endoplasmic reticulum membrane]. zymosterol transport, ER membrane-lipid particle (reversible), no gene assigned.
- ergosteryl palmitoleate [endoplasmic reticulum membrane] -> ergosteryl palmitoleate [lipid particle]. ergosteryl palmitoleate transport, ER membrane-lipid particle, no gene assigned.
- ergosteryl palmitoleate [lipid particle] -> ergosteryl palmitoleate [endoplasmic reticulum membrane]. ergosteryl palmitoleate transport, ER membrane-lipid particle (reversible), no gene assigned.
- ergosteryl oleate [endoplasmic reticulum membrane] -> ergosteryl oleate [lipid particle]. ergosteryl oleate transport, ER membrane-lipid particle, no gene assigned.
- ergosteryl oleate [lipid particle] -> ergosteryl oleate [endoplasmic reticulum membrane]. ergosteryl oleate transport, ER membrane-lipid particle (reversible), no gene assigned.
- episteryl palmitoleate [endoplasmic reticulum membrane] -> episteryl palmitoleate [lipid particle]. episteryl palmitoleate transport, ER membrane-lipid particle, no gene assigned.
- episteryl palmitoleate [lipid particle] -> episteryl palmitoleate [endoplasmic reticulum membrane]. episteryl palmitoleate transport, ER membrane-lipid particle (reversible), no gene assigned.
- episteryl oleate [endoplasmic reticulum membrane] -> episteryl oleate [lipid particle]. episteryl oleate transport, ER membrane-lipid particle, no gene assigned.
- episteryl oleate [lipid particle] -> episteryl oleate [endoplasmic reticulum membrane]. episteryl oleate transport, ER membrane-lipid particle (reversible), no gene assigned.
- fecosteryl palmitoleate [endoplasmic reticulum membrane] -> fecosteryl palmitoleate [lipid particle]. fecosteryl palmitoleate transport, ER membrane-lipid particle, no gene assigned.
- fecosteryl palmitoleate [lipid particle] -> fecosteryl palmitoleate [endoplasmic reticulum membrane]. fecosteryl palmitoleate transport, ER membrane-lipid particle (reversible), no gene assigned.
- fecosteryl oleate [endoplasmic reticulum membrane] -> fecosteryl oleate [lipid particle]. fecosteryl oleate transport, ER membrane-lipid particle, no gene assigned.
- fecosteryl oleate [lipid particle] -> fecosteryl oleate [endoplasmic reticulum membrane]. fecosteryl oleate transport, ER membrane-lipid particle (reversible), no gene assigned.
- lanosteryl palmitoleate [endoplasmic reticulum membrane] -> lanosteryl palmitoleate [lipid particle]. lanosteryl palmitoleate transport, ER membrane-lipid particle, no gene assigned.
- lanosteryl palmitoleate [lipid particle] -> lanosteryl palmitoleate [endoplasmic reticulum membrane]. lanosteryl palmitoleate transport, ER membrane-lipid particle (reversible), no gene assigned.
- lanosteryl oleate [endoplasmic reticulum membrane] -> lanosteryl oleate [lipid particle]. lanosteryl oleate transport, ER membrane-lipid particle, no gene assigned.
- lanosteryl oleate [lipid particle] -> lanosteryl oleate [endoplasmic reticulum membrane]. lanosteryl oleate transport, ER membrane-lipid particle (reversible), no gene assigned.
- zymosteryl palmitoleate [endoplasmic reticulum membrane] -> zymosteryl palmitoleate [lipid particle]. zymosteryl palmitoleate transport, ER membrane-lipid particle, no gene assigned.
- zymosteryl palmitoleate [lipid particle] -> zymosteryl palmitoleate [endoplasmic reticulum membrane]. zymosteryl palmitoleate transport, ER membrane-lipid particle (reversible), no gene assigned.
- zymosteryl oleate [endoplasmic reticulum membrane] -> zymosteryl oleate [lipid particle]. zymosteryl oleate transport, ER membrane-lipid particle, no gene assigned.
- zymosteryl oleate [lipid particle] -> zymosteryl oleate [endoplasmic reticulum membrane]. zymosteryl oleate transport, ER membrane-lipid particle (reversible), no gene assigned.
- phosphatidylcholine (1-16:0, 2-16:1) [endoplasmic reticulum membrane] -> phosphatidylcholine (1-16:0, 2-16:1) [lipid particle]. phosphatidylcholine (1-16:0, 2-16:1) transport, ER membrane-lipid particle, no gene assigned.
- phosphatidylcholine (1-16:0, 2-16:1) [lipid particle] -> phosphatidylcholine (1-16:0, 2-16:1) [endoplasmic reticulum membrane]. phosphatidylcholine (1-16:0, 2-16:1) transport, ER membrane-lipid particle (reversible), no gene assigned.
- phosphatidylcholine (1-16:1, 2-16:1) [endoplasmic reticulum membrane] -> phosphatidylcholine (1-16:1, 2-16:1) [lipid particle]. phosphatidylcholine (1-16:1, 2-16:1) transport, ER membrane-lipid particle, no gene assigned.
- phosphatidylcholine (1-16:1, 2-16:1) [lipid particle] -> phosphatidylcholine (1-16:1, 2-16:1) [endoplasmic reticulum membrane]. phosphatidylcholine (1-16:1, 2-16:1) transport, ER membrane-lipid particle (reversible), no gene assigned.
- phosphatidylcholine (1-18:0, 2-16:1) [endoplasmic reticulum membrane] -> phosphatidylcholine (1-18:0, 2-16:1) [lipid particle]. phosphatidylcholine (1-18:0, 2-16:1) transport, ER membrane-lipid particle, no gene assigned.
- phosphatidylcholine (1-18:0, 2-16:1) [lipid particle] -> phosphatidylcholine (1-18:0, 2-16:1) [endoplasmic reticulum membrane]. phosphatidylcholine (1-18:0, 2-16:1) transport, ER membrane-lipid particle (reversible), no gene assigned.
- phosphatidylcholine (1-18:1, 2-16:1) [endoplasmic reticulum membrane] -> phosphatidylcholine (1-18:1, 2-16:1) [lipid particle]. phosphatidylcholine (1-18:1, 2-16:1) transport, ER membrane-lipid particle, no gene assigned.
- phosphatidylcholine (1-18:1, 2-16:1) [lipid particle] -> phosphatidylcholine (1-18:1, 2-16:1) [endoplasmic reticulum membrane]. phosphatidylcholine (1-18:1, 2-16:1) transport, ER membrane-lipid particle (reversible), no gene assigned.
- phosphatidylcholine (1-16:0, 2-18:1) [endoplasmic reticulum membrane] -> phosphatidylcholine (1-16:0, 2-18:1) [lipid particle]. phosphatidylcholine (1-16:0, 2-18:1) transport, ER membrane-lipid particle, no gene assigned.
- phosphatidylcholine (1-16:0, 2-18:1) [lipid particle] -> phosphatidylcholine (1-16:0, 2-18:1) [endoplasmic reticulum membrane]. phosphatidylcholine (1-16:0, 2-18:1) transport, ER membrane-lipid particle (reversible), no gene assigned.
- phosphatidylcholine (1-16:1, 2-18:1) [endoplasmic reticulum membrane] -> phosphatidylcholine (1-16:1, 2-18:1) [lipid particle]. phosphatidylcholine (1-16:1, 2-18:1) transport, ER membrane-lipid particle, no gene assigned.
- phosphatidylcholine (1-16:1, 2-18:1) [lipid particle] -> phosphatidylcholine (1-16:1, 2-18:1) [endoplasmic reticulum membrane]. phosphatidylcholine (1-16:1, 2-18:1) transport, ER membrane-lipid particle (reversible), no gene assigned.
- phosphatidylcholine (1-18:0, 2-18:1) [endoplasmic reticulum membrane] -> phosphatidylcholine (1-18:0, 2-18:1) [lipid particle]. phosphatidylcholine (1-18:0, 2-18:1) transport, ER membrane-lipid particle, no gene assigned.
- phosphatidylcholine (1-18:0, 2-18:1) [lipid particle] -> phosphatidylcholine (1-18:0, 2-18:1) [endoplasmic reticulum membrane]. phosphatidylcholine (1-18:0, 2-18:1) transport, ER membrane-lipid particle (reversible), no gene assigned.
- phosphatidylcholine (1-18:1, 2-18:1) [endoplasmic reticulum membrane] -> phosphatidylcholine (1-18:1, 2-18:1) [lipid particle]. phosphatidylcholine (1-18:1, 2-18:1) transport, ER membrane-lipid particle, no gene assigned.
- phosphatidylcholine (1-18:1, 2-18:1) [lipid particle] -> phosphatidylcholine (1-18:1, 2-18:1) [endoplasmic reticulum membrane]. phosphatidylcholine (1-18:1, 2-18:1) transport, ER membrane-lipid particle (reversible), no gene assigned.
- phosphatidylethanolamine (1-16:0, 2-16:1) [endoplasmic reticulum membrane] -> phosphatidylethanolamine (1-16:0, 2-16:1) [lipid particle]. phosphatidylethanolamine (1-16:0, 2-16:1) transport, ER membrane-lipid particle, no gene assigned.
- phosphatidylethanolamine (1-16:0, 2-16:1) [lipid particle] -> phosphatidylethanolamine (1-16:0, 2-16:1) [endoplasmic reticulum membrane]. phosphatidylethanolamine (1-16:0, 2-16:1) transport, ER membrane-lipid particle (reversible), no gene assigned.
- phosphatidylethanolamine (1-16:1, 2-16:1) [endoplasmic reticulum membrane] -> phosphatidylethanolamine (1-16:1, 2-16:1) [lipid particle]. phosphatidylethanolamine (1-16:1, 2-16:1) transport, ER membrane-lipid particle, no gene assigned.
- phosphatidylethanolamine (1-16:1, 2-16:1) [lipid particle] -> phosphatidylethanolamine (1-16:1, 2-16:1) [endoplasmic reticulum membrane]. phosphatidylethanolamine (1-16:1, 2-16:1) transport, ER membrane-lipid particle (reversible), no gene assigned.
- phosphatidylethanolamine (1-18:0, 2-16:1) [endoplasmic reticulum membrane] -> phosphatidylethanolamine (1-18:0, 2-16:1) [lipid particle]. phosphatidylethanolamine (1-18:0, 2-16:1) transport, ER membrane-lipid particle, no gene assigned.
- phosphatidylethanolamine (1-18:0, 2-16:1) [lipid particle] -> phosphatidylethanolamine (1-18:0, 2-16:1) [endoplasmic reticulum membrane]. phosphatidylethanolamine (1-18:0, 2-16:1) transport, ER membrane-lipid particle (reversible), no gene assigned.
- phosphatidylethanolamine (1-18:1, 2-16:1) [endoplasmic reticulum membrane] -> phosphatidylethanolamine (1-18:1, 2-16:1) [lipid particle]. phosphatidylethanolamine (1-18:1, 2-16:1) transport, ER membrane-lipid particle, no gene assigned.
- phosphatidylethanolamine (1-18:1, 2-16:1) [lipid particle] -> phosphatidylethanolamine (1-18:1, 2-16:1) [endoplasmic reticulum membrane]. phosphatidylethanolamine (1-18:1, 2-16:1) transport, ER membrane-lipid particle (reversible), no gene assigned.
- phosphatidylethanolamine (1-16:0, 2-18:1) [endoplasmic reticulum membrane] -> phosphatidylethanolamine (1-16:0, 2-18:1) [lipid particle]. phosphatidylethanolamine (1-16:0, 2-18:1) transport, ER membrane-lipid particle, no gene assigned.
- phosphatidylethanolamine (1-16:0, 2-18:1) [lipid particle] -> phosphatidylethanolamine (1-16:0, 2-18:1) [endoplasmic reticulum membrane]. phosphatidylethanolamine (1-16:0, 2-18:1) transport, ER membrane-lipid particle (reversible), no gene assigned.
- phosphatidylethanolamine (1-16:1, 2-18:1) [endoplasmic reticulum membrane] -> phosphatidylethanolamine (1-16:1, 2-18:1) [lipid particle]. phosphatidylethanolamine (1-16:1, 2-18:1) transport, ER membrane-lipid particle, no gene assigned.
- phosphatidylethanolamine (1-16:1, 2-18:1) [lipid particle] -> phosphatidylethanolamine (1-16:1, 2-18:1) [endoplasmic reticulum membrane]. phosphatidylethanolamine (1-16:1, 2-18:1) transport, ER membrane-lipid particle (reversible), no gene assigned.
- phosphatidylethanolamine (1-18:0, 2-18:1) [endoplasmic reticulum membrane] -> phosphatidylethanolamine (1-18:0, 2-18:1) [lipid particle]. phosphatidylethanolamine (1-18:0, 2-18:1) transport, ER membrane-lipid particle, no gene assigned.
- phosphatidylethanolamine (1-18:0, 2-18:1) [lipid particle] -> phosphatidylethanolamine (1-18:0, 2-18:1) [endoplasmic reticulum membrane]. phosphatidylethanolamine (1-18:0, 2-18:1) transport, ER membrane-lipid particle (reversible), no gene assigned.
- phosphatidylethanolamine (1-18:1, 2-18:1) [endoplasmic reticulum membrane] -> phosphatidylethanolamine (1-18:1, 2-18:1) [lipid particle]. phosphatidylethanolamine (1-18:1, 2-18:1) transport, ER membrane-lipid particle, no gene assigned.
- phosphatidylethanolamine (1-18:1, 2-18:1) [lipid particle] -> phosphatidylethanolamine (1-18:1, 2-18:1) [endoplasmic reticulum membrane]. phosphatidylethanolamine (1-18:1, 2-18:1) transport, ER membrane-lipid particle (reversible), no gene assigned.
- 1-acylglycerophosphocholine (16:0) [endoplasmic reticulum membrane] -> 1-acylglycerophosphocholine (16:0) [lipid particle]. 1-acylglycerophosphocholine (16:0) transport, ER membrane-lipid particle, no gene assigned.
- 1-acylglycerophosphocholine (16:0) [lipid particle] -> 1-acylglycerophosphocholine (16:0) [endoplasmic reticulum membrane]. 1-acylglycerophosphocholine (16:0) transport, ER membrane-lipid particle (reversible), no gene assigned.
- 1-acylglycerophosphocholine (16:1) [endoplasmic reticulum membrane] -> 1-acylglycerophosphocholine (16:1) [lipid particle]. 1-acylglycerophosphocholine (16:1) transport, ER membrane-lipid particle, no gene assigned.
- 1-acylglycerophosphocholine (16:1) [lipid particle] -> 1-acylglycerophosphocholine (16:1) [endoplasmic reticulum membrane]. 1-acylglycerophosphocholine (16:1) transport, ER membrane-lipid particle (reversible), no gene assigned.
- 1-acylglycerophosphocholine (18:0) [endoplasmic reticulum membrane] -> 1-acylglycerophosphocholine (18:0) [lipid particle]. 1-acylglycerophosphocholine (18:0) transport, ER membrane-lipid particle, no gene assigned.
- 1-acylglycerophosphocholine (18:0) [lipid particle] -> 1-acylglycerophosphocholine (18:0) [endoplasmic reticulum membrane]. 1-acylglycerophosphocholine (18:0) transport, ER membrane-lipid particle (reversible), no gene assigned.
- 1-acylglycerophosphocholine (18:1) [endoplasmic reticulum membrane] -> 1-acylglycerophosphocholine (18:1) [lipid particle]. 1-acylglycerophosphocholine (18:1) transport, ER membrane-lipid particle, no gene assigned.
- 1-acylglycerophosphocholine (18:1) [lipid particle] -> 1-acylglycerophosphocholine (18:1) [endoplasmic reticulum membrane]. 1-acylglycerophosphocholine (18:1) transport, ER membrane-lipid particle (reversible), no gene assigned.
- 1-acylglycerophosphoethanolamine (16:0) [endoplasmic reticulum membrane] -> 1-acylglycerophosphoethanolamine (16:0) [lipid particle]. 1-acylglycerophosphoethanolamine (16:0) transport, ER membrane-lipid particle, no gene assigned.
- 1-acylglycerophosphoethanolamine (16:0) [lipid particle] -> 1-acylglycerophosphoethanolamine (16:0) [endoplasmic reticulum membrane]. 1-acylglycerophosphoethanolamine (16:0) transport, ER membrane-lipid particle (reversible), no gene assigned.
- 1-acylglycerophosphoethanolamine (16:1) [endoplasmic reticulum membrane] -> 1-acylglycerophosphoethanolamine (16:1) [lipid particle]. 1-acylglycerophosphoethanolamine (16:1) transport, ER membrane-lipid particle, no gene assigned.
- 1-acylglycerophosphoethanolamine (16:1) [lipid particle] -> 1-acylglycerophosphoethanolamine (16:1) [endoplasmic reticulum membrane]. 1-acylglycerophosphoethanolamine (16:1) transport, ER membrane-lipid particle (reversible), no gene assigned.
- 1-acylglycerophosphoethanolamine (18:0) [endoplasmic reticulum membrane] -> 1-acylglycerophosphoethanolamine (18:0) [lipid particle]. 1-acylglycerophosphoethanolamine (18:0) transport, ER membrane-lipid particle, no gene assigned.
- 1-acylglycerophosphoethanolamine (18:0) [lipid particle] -> 1-acylglycerophosphoethanolamine (18:0) [endoplasmic reticulum membrane]. 1-acylglycerophosphoethanolamine (18:0) transport, ER membrane-lipid particle (reversible), no gene assigned.
- 1-acylglycerophosphoethanolamine (18:1) [endoplasmic reticulum membrane] -> 1-acylglycerophosphoethanolamine (18:1) [lipid particle]. 1-acylglycerophosphoethanolamine (18:1) transport, ER membrane-lipid particle, no gene assigned.
- 1-acylglycerophosphoethanolamine (18:1) [lipid particle] -> 1-acylglycerophosphoethanolamine (18:1) [endoplasmic reticulum membrane]. 1-acylglycerophosphoethanolamine (18:1) transport, ER membrane-lipid particle (reversible), no gene assigned.
- phosphatidate (1-16:0, 2-18:1) [lipid particle] -> phosphatidate (1-16:0, 2-18:1) [endoplasmic reticulum membrane]. phosphatidate (1-16:0, 2-18:1) transport, lipid particle-ER membrane, no gene assigned.
- phosphatidate (1-16:0, 2-18:1) [endoplasmic reticulum membrane] -> phosphatidate (1-16:0, 2-18:1) [lipid particle]. phosphatidate (1-16:0, 2-18:1) transport, lipid particle-ER membrane (reversible), no gene assigned.
- phosphatidate (1-16:1, 2-18:1) [lipid particle] -> phosphatidate (1-16:1, 2-18:1) [endoplasmic reticulum membrane]. phosphatidate (1-16:1, 2-18:1) transport, lipid particle-ER membrane, no gene assigned.
- phosphatidate (1-16:1, 2-18:1) [endoplasmic reticulum membrane] -> phosphatidate (1-16:1, 2-18:1) [lipid particle]. phosphatidate (1-16:1, 2-18:1) transport, lipid particle-ER membrane (reversible), no gene assigned.
- phosphatidate (1-18:0, 2-18:1) [lipid particle] -> phosphatidate (1-18:0, 2-18:1) [endoplasmic reticulum membrane]. phosphatidate (1-18:0, 2-18:1) transport, lipid particle-ER membrane, no gene assigned.
- phosphatidate (1-18:0, 2-18:1) [endoplasmic reticulum membrane] -> phosphatidate (1-18:0, 2-18:1) [lipid particle]. phosphatidate (1-18:0, 2-18:1) transport, lipid particle-ER membrane (reversible), no gene assigned.
- phosphatidate (1-18:1, 2-18:1) [lipid particle] -> phosphatidate (1-18:1, 2-18:1) [endoplasmic reticulum membrane]. phosphatidate (1-18:1, 2-18:1) transport, lipid particle-ER membrane, no gene assigned.
- phosphatidate (1-18:1, 2-18:1) [endoplasmic reticulum membrane] -> phosphatidate (1-18:1, 2-18:1) [lipid particle]. phosphatidate (1-18:1, 2-18:1) transport, lipid particle-ER membrane (reversible), no gene assigned.

Subsystem: Transport [erm, lp]